Pathway: Valine, leucine and isoleucine biosynthesis - Amycolatopsis sp. EV170708-02-1
KEGG pathway amye00290
Organism: Amycolatopsis sp. EV170708-02-1 (Prokaryotes > Bacteria > Actinomycetota > Amycolatopsis)
Genes are placed on KEGG's reference pathway by orthology. The organism may not use every step.
Class: Metabolism > Amino acid metabolism

Valine/isoleucine biosynthesis, pyruvate => valine / 2-oxobutanoate => isoleucine (module M00019, complete in this genome):
(1) Pyruvate => (S)-2-Acetolactate. (S)-2-Acetolactate + CO2 <=> 2 Pyruvate (R00226, EC 2.2.1.6). Catalysed by acetolactate synthase I/II/III large subunit: MJQ72_03740, MJQ72_16050, MJQ72_16200, MJQ72_18350, MJQ72_39830; acetolactate synthase I/III small subunit: ilvN (MJQ72_18355).
(2) (S)-2-Acetolactate <=> 3-Hydroxy-3-methyl-2-oxobutanoic acid (R05071, EC 1.1.1.86). Catalysed by ketol-acid reductoisomerase: ilvC (MJQ72_18360).
(3) 3-Hydroxy-3-methyl-2-oxobutanoic acid <=> (R)-2,3-Dihydroxy-3-methylbutanoate. (R)-2,3-Dihydroxy-3-methylbutanoate + NADP+ <=> 3-Hydroxy-3-methyl-2-oxobutanoic acid + NADPH + H+ (R04440, EC 1.1.1.86). Catalysed by ketol-acid reductoisomerase: ilvC.
  Alternative to steps 2-3: (S)-2-Acetolactate => (R)-2,3-Dihydroxy-3-methylbutanoate. (R)-2,3-Dihydroxy-3-methylbutanoate + NADP+ <=> (S)-2-Acetolactate + NADPH + H+ (R04439, EC 1.1.1.86). Catalysed by ketol-acid reductoisomerase: ilvC.
(4) (R)-2,3-Dihydroxy-3-methylbutanoate => 3-Methyl-2-oxobutanoic acid. (R)-2,3-Dihydroxy-3-methylbutanoate <=> 3-Methyl-2-oxobutanoic acid + H2O (R04441, EC 4.2.1.9). Catalysed by dihydroxy-acid dehydratase: ilvD (MJQ72_10275), ilvD (MJQ72_18340).
(5) 3-Methyl-2-oxobutanoic acid => L-Valine. L-Valine + 2-Oxoglutarate <=> 3-Methyl-2-oxobutanoic acid + L-Glutamate (R01214, EC 2.6.1.42). Catalysed by branched-chain amino acid aminotransferase: MJQ72_28020.
(6) New starting compound: 2-Oxobutanoate => (S)-2-Aceto-2-hydroxybutanoate. Pyruvate + 2-Oxobutanoate <=> (S)-2-Aceto-2-hydroxybutanoate + CO2 (R08648, EC 2.2.1.6). Catalysed by acetolactate synthase I/II/III large subunit: MJQ72_03740, MJQ72_16050, MJQ72_16200, MJQ72_18350, MJQ72_39830; acetolactate synthase I/III small subunit: ilvN.
(7) (S)-2-Aceto-2-hydroxybutanoate <=> (R)-3-Hydroxy-3-methyl-2-oxopentanoate (R05069, EC 1.1.1.86). Catalysed by ketol-acid reductoisomerase: ilvC.
(8) (R)-3-Hydroxy-3-methyl-2-oxopentanoate <=> (R)-2,3-Dihydroxy-3-methylpentanoate. (R)-2,3-Dihydroxy-3-methylpentanoate + NADP+ <=> (R)-3-Hydroxy-3-methyl-2-oxopentanoate + NADPH + H+ (R05068, EC 1.1.1.86). Catalysed by ketol-acid reductoisomerase: ilvC.
(9) (R)-2,3-Dihydroxy-3-methylpentanoate => (S)-3-Methyl-2-oxopentanoic acid. (R)-2,3-Dihydroxy-3-methylpentanoate <=> (S)-3-Methyl-2-oxopentanoic acid + H2O (R05070, EC 4.2.1.9). Catalysed by dihydroxy-acid dehydratase: ilvD.
(10) (S)-3-Methyl-2-oxopentanoic acid => L-Isoleucine. L-Isoleucine + 2-Oxoglutarate <=> (S)-3-Methyl-2-oxopentanoic acid + L-Glutamate (R02199, EC 2.6.1.42). Catalysed by branched-chain amino acid aminotransferase: MJQ72_28020.

Leucine biosynthesis, 2-oxoisovalerate => 2-oxoisocaproate (module M00432, complete in this genome):
(1) 3-Methyl-2-oxobutanoic acid + Acetyl-CoA => alpha-Isopropylmalate. alpha-Isopropylmalate + CoA <=> Acetyl-CoA + 3-Methyl-2-oxobutanoic acid + H2O (R01213, EC 2.3.3.13). Catalysed by 2-isopropylmalate synthase: cimA (MJQ72_18415), leuA (MJQ72_44180).
(2) alpha-Isopropylmalate <=> (2R,3S)-3-Isopropylmalate. alpha-Isopropylmalate <=> 2-Isopropylmaleate + H2O (R03968, EC 4.2.1.33). Catalysed by 3-isopropylmalate/(R)-2-methylmalate dehydratase large subunit: leuC (MJQ72_30080); 3-isopropylmalate/(R)-2-methylmalate dehydratase small subunit: leuD (MJQ72_30075). Then: (2R,3S)-3-Isopropylmalate <=> 2-Isopropylmaleate + H2O (R04001, EC 4.2.1.33). Catalysed by 3-isopropylmalate/(R)-2-methylmalate dehydratase large subunit: leuC; 3-isopropylmalate/(R)-2-methylmalate dehydratase small subunit: leuD.
(3) (2R,3S)-3-Isopropylmalate => 4-Methyl-2-oxopentanoate. (2R,3S)-3-Isopropylmalate + NAD+ <=> (2S)-2-Isopropyl-3-oxosuccinate + NADH + H+ (R04426, EC 1.1.1.85). Catalysed by 3-isopropylmalate dehydrogenase: MJQ72_18410. Then: 4-Methyl-2-oxopentanoate + CO2 <=> (2S)-2-Isopropyl-3-oxosuccinate (R01652). Non-enzymatic.

Isoleucine biosynthesis, pyruvate => 2-oxobutanoate (module M00535, partly present):
(1) Pyruvate => (R)-2-Methylmalate. Reaction R07399. No gene is listed for this step.
(2) (R)-2-Methylmalate => 2-Methylmaleate. (R)-2-Methylmalate <=> 2-Methylmaleate + H2O (R03896, EC 4.2.1.35). Catalysed by 3-isopropylmalate/(R)-2-methylmalate dehydratase large subunit: leuC; 3-isopropylmalate/(R)-2-methylmalate dehydratase small subunit: leuD.
(3) 2-Methylmaleate => D-erythro-3-Methylmalate. 2-Methylmaleate + H2O <=> D-erythro-3-Methylmalate (R03898, EC 4.2.1.35). Catalysed by 3-isopropylmalate/(R)-2-methylmalate dehydratase large subunit: leuC; 3-isopropylmalate/(R)-2-methylmalate dehydratase small subunit: leuD.
(4) D-erythro-3-Methylmalate => 2-Oxobutanoate. 2-Oxobutanoate + CO2 + NADH + H+ <=> D-erythro-3-Methylmalate + NAD+ (R00994, EC 1.1.1.85). Catalysed by 3-isopropylmalate dehydrogenase: MJQ72_18410.

Further reactions:
  L-Threonine => 2-Oxobutanoate. L-Threonine <=> 2-Oxobutanoate + Ammonia (R00996, EC 4.3.1.19). Catalysed by threonine dehydratase: MJQ72_08195, MJQ72_12775, ilvA (MJQ72_18100), MJQ72_29375, MJQ72_44030.
  3-Methyl-2-oxobutanoic acid => L-Valine. L-Valine + H2O + NAD+ <=> 3-Methyl-2-oxobutanoic acid + Ammonia + NADH + H+ (R01434, EC 1.4.1.9). Catalysed by leucine dehydrogenase: MJQ72_32520.
  (S)-3-Methyl-2-oxopentanoic acid => L-Isoleucine. L-Isoleucine + NAD+ + H2O <=> (S)-3-Methyl-2-oxopentanoic acid + Ammonia + NADH + H+ (R02196, EC 1.4.1.9). Catalysed by leucine dehydrogenase: MJQ72_32520.
  L-Leucine <=> 4-Methyl-2-oxopentanoate. L-Leucine + H2O + NAD+ <=> 4-Methyl-2-oxopentanoate + Ammonia + NADH + H+ (R01088, EC 1.4.1.9). Catalysed by leucine dehydrogenase: MJQ72_32520.
  L-Leucine <=> 4-Methyl-2-oxopentanoate. L-Leucine + 2-Oxoglutarate <=> 4-Methyl-2-oxopentanoate + L-Glutamate (R01090, EC 2.6.1.42). Catalysed by branched-chain amino acid aminotransferase: MJQ72_28020.

Modules complete in this genome:
  Valine/isoleucine biosynthesis, pyruvate => valine / 2-oxobutanoate => isoleucine (M00019)
  Isoleucine biosynthesis, threonine => 2-oxobutanoate => isoleucine (M00570)
  Leucine biosynthesis, 2-oxoisovalerate => 2-oxoisocaproate (M00432)
